# Cardiolipin Biosynthesis CL(a-15:0/16:0/25:0/25:0) (SMP0685481)

Organism: Rattus norvegicus
Category: Metabolite Pathway / Metabolic
Propagated by homology from SMP0235005

## Description
Cardiolipin (CL) is an important component of the inner mitochondrial membrane where it constitutes about 20% of the total lipid composition. It is essential for the optimal function of numerous enzymes that are involved in mitochondrial energy metabolism (Wikipedia). Cardiolipin biosynthesis occurs mainly in the mitochondria, but there also exists an alternative synthesis route for CDP-diacylglycerol that takes place in the endoplasmic reticulum. This second route may supplement this pathway. All membrane-localized enzymes are coloured dark green in the image. First, dihydroxyacetone phosphate (or glycerone phosphate) from glycolysis is used by the cytosolic enzyme glycerol-3-phosphate dehydrogenase [NAD(+)] to synthesize sn-glycerol 3-phosphate. Second, the mitochondrial outer membrane enzyme glycerol-3-phosphate acyltransferase esterifies an acyl-group to the sn-1 position of sn-glycerol 3-phosphate to form 1-acyl-sn-glycerol 3-phosphate (lysophosphatidic acid or LPA). Third, the enzyme 1-acyl-sn-glycerol-3-phosphate acyltransferase converts LPA into phosphatidic acid (PA or 1,2-diacyl-sn-glycerol 3-phosphate) by esterifying an acyl-group to the sn-2 position of the glycerol backbone. PA is then transferred to the inner mitochondrial membrane to continue cardiolipin synthesis. Fourth, magnesium-dependent phosphatidate cytidylyltransferase catalyzes the conversion of PA into CDP-diacylglycerol. Fifth, CDP-diacylglycerol--glycerol-3-phosphate 3-phosphatidyltransferase synthesizes phosphatidylglycerophosphate (PGP). Sixth, phosphatidylglycerophosphatase and protein-tyrosine phosphatase dephosphorylates PGP to form phosphatidylglycerol (PG). Last, cardiolipin synthase catalyzes the synthesis of cardiolipin by transferring a phosphatidyl group from a second CDP-diacylglycerol to PG. It requires a divalent metal cation cofactor.

## References
PMID 15057822, PMID 22673903, PMID 15489334, PMID 15632090